AGORA2 Erysipelotrichaceae nov ERR1022369: Fatty acid oxidation
Organism: Erysipelotrichaceae nov ERR1022369
8 reactions and 5 genes.

1. acetyl-CoA C-acyltransferase (butanoyl-CoA) (r), EC 2.3.1.16
   Acetyl-CoA + Butanoyl-CoA ⇌ 3-Oxohexanoyl-CoA + CoA  (cytosol)
   Genes: (ERR1022369.contigs.RAST.CDS.1376 or ERR1022369.contigs.RAST.CDS.1377) or (ERR1022369.contigs.RAST.CDS.1377 or ERR1022369.contigs.RAST.CDS.1376)
   MetaNetX MNXR343

2. acetyl-CoA C-acyltransferase (hexanoyl-CoA) (r), EC 2.3.1.16
   Acetyl-CoA + Hexanoyl-CoA (n-C6:0CoA) ⇌ 3-Oxooctanoyl-CoA + CoA  (cytosol)
   Genes: ERR1022369.contigs.RAST.CDS.1376 or ERR1022369.contigs.RAST.CDS.1377
   MetaNetX MNXR344

3. acetyl-CoA C-acyltransferase (octanoyl-CoA) (r), EC 2.3.1.16
   Acetyl-CoA + Octanoyl-CoA (n-C8:0CoA) ⇌ 3-Oxodecanoyl-CoA + CoA  (cytosol)
   Genes: ERR1022369.contigs.RAST.CDS.1377 or ERR1022369.contigs.RAST.CDS.1376
   MetaNetX MNXR345

4. acetyl-CoA C-acyltransferase (decanoyl-CoA) (r), EC 2.3.1.16
   Acetyl-CoA + Decanoyl-CoA (n-C10:0CoA) ⇌ 3-Oxododecanoyl-CoA + CoA  (cytosol)
   Genes: ERR1022369.contigs.RAST.CDS.1377 or ERR1022369.contigs.RAST.CDS.1376
   MetaNetX MNXR346

5. acetyl-CoA C-acyltransferase (dodecanoyl-CoA) (r), EC 2.3.1.16
   Acetyl-CoA + Dodecanoyl-CoA (n-C12:0CoA) ⇌ 3-Oxotetradecanoyl-CoA + CoA  (cytosol)
   Genes: ERR1022369.contigs.RAST.CDS.1377 or ERR1022369.contigs.RAST.CDS.1376
   MetaNetX MNXR347

6. acetyl-CoA C-acyltransferase (tetradecanoyl-CoA) (r), EC 2.3.1.16
   Acetyl-CoA + Tetradecanoyl-CoA (n-C14:0CoA) ⇌ 3-oxopalmitoyl-CoA(4-) + CoA  (cytosol)
   Genes: ERR1022369.contigs.RAST.CDS.1377 or ERR1022369.contigs.RAST.CDS.1376
   MetaNetX MNXR348

7. Acetyl Coenzyme A Acp Transacylase, EC 2.3.1.38
   acyl carrier protein + Acetyl-CoA ⇌ Acetyl-ACP + CoA  (cytosol)
   Genes: ERR1022369.contigs.RAST.CDS.3348 and ERR1022369.contigs.RAST.CDS.3343
   MetaNetX MNXR35617

8. Malonyl Coenzyme A-Acp Transacylase, EC 2.3.1.85
   acyl carrier protein + Malonyl-CoA ⇌ CoA + Malonyl-[acyl-carrier protein]  (cytosol)
   Genes: ERR1022369.contigs.RAST.CDS.3345
   MetaNetX MNXR35619